Vitamin B6 metabolism in Enterobacter asburiae (strain LF7a)
Subsystem of Path2Models BMID000000141014, a genome-scale metabolic model of Enterobacter asburiae (strain LF7a). It holds 17 reactions and 10 genes.
The model assigns no subsystems; reactions are grouped by the KEGG pathway of their KEGG reaction, so a group may be only a fragment of its pathway. Arrows are two-way because the pipeline did not curate directions.

- H2O + pyridoxamine 5'-phosphate(1-) + dioxygen <=> NH4(+) + pyridoxal 5'-phosphate + hydrogen peroxide in the intracellular. Pyridoxamine-5'-phosphate:oxygen oxidoreductase (deaminating) (EC 1.4.3.5), encoded by Entas_1831. KEGG R00277.
- H2O + dioxygen + pyridoxaminium(1+) <=> NH4(+) + hydrogen peroxide + pyridoxal in the intracellular. Pyridoxamine:oxygen oxidoreductase (deaminating) (EC 1.4.3.5), encoded by Entas_1831. KEGG R01710.
- H(+) + pyridoxal 5'-phosphate + ADP <=> ATP + pyridoxal in the intracellular. ATP:pyridoxal 5'-phosphotransferase (EC 2.7.1.35), encoded by Entas_1833 or Entas_3152. KEGG R00174.
- dioxygen + pyridoxine <=> hydrogen peroxide + pyridoxal in the intracellular. Pyridoxine:oxygen oxidoreductase (deaminating) (EC 1.1.3.12, 1.4.3.5), encoded by Entas_1831. KEGG R01711.
- H(+) + pyridoxal + NADPH <=> pyridoxine + NADP(+) in the intracellular. Pyridoxine:NADP+ 4-oxidoreductase (EC 1.1.1.65), encoded by Entas_1831. KEGG R01708.
- H(+) + pyridoxine 5'-phosphate(2-) + ADP <=> ATP + pyridoxine in the intracellular. ATP:pyridoxine 5'-phosphotransferase (EC 2.7.1.-, 2.7.1.35), encoded by Entas_1833 or Entas_3152. KEGG R01909.
- H2O + pyridoxine 5'-phosphate(2-) <=> pyridoxine + phosphate in the intracellular. pyridoxine-5'-phosphate phosphohydrolase (EC 3.1.3.74), encoded by Entas_1833 or Entas_3152. KEGG R01911.
- pyridoxal + phosphate <=> pyridoxal 5'-phosphate + H2O in the intracellular. pyridoxal-5'-phosphate phosphohydrolase (EC 3.1.3.74), encoded by Entas_1833 or Entas_3152. KEGG R00173.
- dioxygen + pyridoxine 5'-phosphate(2-) <=> pyridoxal 5'-phosphate + hydrogen peroxide in the intracellular. Pyridoxine 5-phosphate:oxygen oxidoreductase (EC 1.4.3.5), encoded by Entas_1831. KEGG R00278.
- H(+) + pyridoxamine 5'-phosphate(1-) + ADP <=> ATP + pyridoxaminium(1+) in the intracellular. ATP:pyridoxal 5'-phosphotransferase (EC 2.7.1.35), encoded by Entas_1833 or Entas_3152. KEGG R02493.
- H2O + pyridoxamine 5'-phosphate(1-) <=> pyridoxaminium(1+) + phosphate in the intracellular. pyridoxamine-5'-phosphate phosphohydrolase (EC 3.1.3.74), encoded by Entas_1833 or Entas_3152. KEGG R02494.
- H(+) + 2 H2O + pyridoxine 5'-phosphate(2-) + phosphate <=> 3-ammonio-2-oxopropyl phosphate(1-) + 1-deoxy-D-xylulose 5-phosphate(2-) in the intracellular. pyridoxine 5'-phosphate synthase (EC 2.6.99.2), encoded by Entas_3280. KEGG R05838.
- H2O + 4-(phosphonooxy)-L-threonine <=> 4-hydroxy-L-threonine + phosphate in the intracellular. O-Phospho-4-hydroxy-L-threonine phospho-lyase (adding water) (EC 4.2.3.1), encoded by Entas_0613. KEGG R05086.
- 2 H(+) + NADH(2-) + (2S)-2-amino-3-oxo-4-(phosphonatooxy)butanoate <=> 4-(phosphonooxy)-L-threonine + NAD(+) in the intracellular. NAD-dependent threonine 4-phosphate dehydrogenase (EC 1.1.1.262), encoded by Entas_0654 or Entas_2147. KEGG R05681.
- H(+) + NADH(2-) + (R)-3-hydroxy-2-oxo-4-(phosphonatoooxy)butanoate <=> 4-O-phosphonato-D-erythronate(3-) + NAD(+) in the intracellular. 4-phospho-D-erythronate:NAD+ 2-oxidoreductase (EC 1.1.1.290), encoded by Entas_3041. KEGG R04210.
- H2O + D-erythrose 4-phosphate(2-) + NAD(+) <=> 2 H(+) + NADH(2-) + 4-O-phosphonato-D-erythronate(3-) in the intracellular. D-erythrose 4-phosphate:NAD+ oxidoreductase (EC 1.2.1.72), encoded by Entas_3604. KEGG R01825.
- 2-oxoglutarate + 4-(phosphonooxy)-L-threonine <=> (R)-3-hydroxy-2-oxo-4-(phosphonatoooxy)butanoate + L-glutamate in the intracellular. O-Phospho-4-hydroxy-L-threonine:2-oxoglutarate aminotransferase (EC 2.6.1.52), encoded by Entas_1415. KEGG R05085.